Cardiolipin Biosynthesis CL(14:0/a-15:0/22:0/i-22:0) (SMP0662182)

Organism: Rattus norvegicus
Category: Metabolite Pathway / Metabolic
Propagated by homology from SMP0221666

Description
Cardiolipin (CL) is an important component of the inner mitochondrial membrane where it constitutes about 20% of the total lipid composition. It is essential for the optimal function of numerous enzymes that are involved in mitochondrial energy metabolism (Wikipedia). Cardiolipin biosynthesis occurs mainly in the mitochondria, but there also exists an alternative synthesis route for CDP-diacylglycerol that takes place in the endoplasmic reticulum. This second route may supplement this pathway. All membrane-localized enzymes are coloured dark green in the image. First, dihydroxyacetone phosphate (or glycerone phosphate) from glycolysis is used by the cytosolic enzyme glycerol-3-phosphate dehydrogenase [NAD(+)] to synthesize sn-glycerol 3-phosphate. Second, the mitochondrial outer membrane enzyme glycerol-3-phosphate acyltransferase esterifies an acyl-group to the sn-1 position of sn-glycerol 3-phosphate to form 1-acyl-sn-glycerol 3-phosphate (lysophosphatidic acid or LPA). Third, the enzyme 1-acyl-sn-glycerol-3-phosphate acyltransferase converts LPA into phosphatidic acid (PA or 1,2-diacyl-sn-glycerol 3-phosphate) by esterifying an acyl-group to the sn-2 position of the glycerol backbone. PA is then transferred to the inner mitochondrial membrane to continue cardiolipin synthesis. Fourth, magnesium-dependent phosphatidate cytidylyltransferase catalyzes the conversion of PA into CDP-diacylglycerol. Fifth, CDP-diacylglycerol--glycerol-3-phosphate 3-phosphatidyltransferase synthesizes phosphatidylglycerophosphate (PGP). Sixth, phosphatidylglycerophosphatase and protein-tyrosine phosphatase dephosphorylates PGP to form phosphatidylglycerol (PG). Last, cardiolipin synthase catalyzes the synthesis of cardiolipin by transferring a phosphatidyl group from a second CDP-diacylglycerol to PG. It requires a divalent metal cation cofactor.

References
PMID 15057822, PMID 22673903, PMID 15489334, PMID 15632090